De Novo Triacylglycerol Biosynthesis TG(20:0/i-17:0/i-17:0) (SMP0105702, PW106743)

Organism: Rattus norvegicus
Category: Metabolic

Description:
A triglyceride (TG, triacylglycerol, TAG, or triacylglyceride) is an ester derived from glycerol and three fatty acids. Triglycerides are the main constituents of body fat in humans and other animals, as well as vegetable fat. They are also present in the blood to enable the bidirectional transference of adipose fat and blood glucose from the liver, and are a major component of human skin oils (Wikipedia). De novo biosynthesis of triglycerides is also known as the phosphatidic acid pathway, and it is mainly associated with the liver and adipose tissue. All membrane-localized enzymes are coloured dark green in the image. First, dihydroxyacetone phosphate (or glycerone phosphate) from glycolysis is used by the cytosolic enzyme glycerol-3-phosphate dehydrogenase [NAD(+)] to synthesize sn-glycerol 3-phosphate. Second, the mitochondrial outer membrane enzyme glycerol-3-phosphate acyltransferase esterifies an acyl-group to the sn-1 position of sn-glycerol 3-phosphate to form 1-acyl-sn-glycerol 3-phosphate (lysophosphatidic acid or LPA). The next three steps are localized to the endoplasmic reticulum membrane. The enzyme 1-acyl-sn-glycerol-3-phosphate acyltransferase converts LPA into phosphatidic acid (1,2-diacyl-sn-glycerol 3-phosphate) by esterifying an acyl-group to the sn-2 position of the glycerol backbone. Next, magnesium-dependent phosphatidate phosphatase catalyzes the conversion of phosphatidic acid into diacylglycerol. Last, the enzyme diacylglycerol O-acyltransferase synthesizes triacylglycerol from diacylglycerol and a fatty acyl-CoA.

Proteins:
Glycerol-3-phosphate dehydrogenase [NAD(+)] (Gpd1l, D3ZAP9); Glycerol-3-phosphate acyltransferase 2, mitochondrial (Gpat2, D3ZI76); 1-acylglycerol-3-phosphate O-acyltransferase 1; Lipin 2; Diacylglycerol O-acyltransferase 1 (Dgat1, Q9ERM3)

Metabolites:
Coenzyme A; DG(20:0/i-17:0/0:0); Dihydroxyacetone phosphate; Eicosanoyl-CoA; Glycerol 3-phosphate; Hydrogen Ion; Isoheptadecanoyl-CoA; LPA(20:0/0:0); NAD; NADH; PA(20:0/i-17:0); Phosphate; TG(20:0/i-17:0/i-17:0); Water

Reactions:
1. NADH + Dihydroxyacetone phosphate + Hydrogen Ion => NAD + Glycerol 3-phosphate; catalyst: Glycerol-3-phosphate dehydrogenase [NAD(+)], cytoplasmic (Gpd1l)
2. Eicosanoyl-CoA + Glycerol 3-phosphate => Coenzyme A + LPA(20:0/0:0); catalyst: Glycerol-3-phosphate acyltransferase 2, mitochondrial (Gpat2)
3. Transport: LPA(20:0/0:0) [Mitochondrial Outer Membrane] => LPA(20:0/0:0) [Endoplasmic Reticulum Membrane]
4. LPA(20:0/0:0) + Isoheptadecanoyl-CoA => Coenzyme A + PA(20:0/i-17:0); catalyst: 1-acylglycerol-3-phosphate O-acyltransferase 1
5. Water + PA(20:0/i-17:0) => DG(20:0/i-17:0/0:0) + Phosphate; catalyst: Lipin 2
6. Isoheptadecanoyl-CoA + DG(20:0/i-17:0/0:0) => Coenzyme A + TG(20:0/i-17:0/i-17:0); catalyst: Diacylglycerol O-acyltransferase (Dgat1)

Linked pathways:
Glycolysis via Dihydroxyacetone phosphate